AGORA2 Shigella flexneri K 304: Histidine metabolism
Organism: Shigella flexneri K 304
12 reactions and 9 genes.

reaction | equation | compartment | EC | gene rule | PMID
ATP phosphoribosyltransferase | ATP + 5-Phospho-alpha-D-ribose 1-diphosphate => Diphosphate + 1-(5-Phosphoribosyl)-ATP | cytosol | 2.4.2.17 | 766149.3.2662_1.peg | -
phosphoribosyl-ATP pyrophosphatase | H2O + 1-(5-Phosphoribosyl)-ATP => H+ + Diphosphate + 1-(5-Phosphoribosyl)-AMP | cytosol | 3.6.1.31 | 766149.3.2669_5_4.peg | -
phosphoribosyl-AMP cyclohydrolase | H2O + 1-(5-Phosphoribosyl)-AMP => 1-(5-Phosphoribosyl)-5-[(5-phosphoribosylamino)methylideneamino]imidazole-4-carboxamide | cytosol | 3.5.4.19 | 766149.3.2669_5_4.peg | -
1-(5-phosphoribosyl)-5-[(5-phosphoribosylamino)methylideneamino)imidazole-4-carboxamide isomerase | 1-(5-Phosphoribosyl)-5-[(5-phosphoribosylamino)methylideneamino]imidazole-4-carboxamide <=> 5-[(5-phospho-1-deoxyribulos-1-ylamino)methylideneamino]-1-(5-phosphoribosyl)imidazole-4-carboxamide | cytosol | 5.3.1.16 | 766149.3.2667_6.peg | -
Imidazole-glycerol-3-phosphate synthase | L-glutamine + 5-[(5-phospho-1-deoxyribulos-1-ylamino)methylideneamino]-1-(5-phosphoribosyl)imidazole-4-carboxamide => 5-Amino-1-(5-Phospho-D-ribosyl)imidazole-4-carboxamide + D-erythro-1-(Imidazol-4-yl)glycerol 3-phosphate + L-glutamate + H+ | cytosol | 2.4.2.- | 766149.3.2666_7.peg | -
imidazoleglycerol-phosphate dehydratase | D-erythro-1-(Imidazol-4-yl)glycerol 3-phosphate => H2O + 3-(Imidazol-4-yl)-2-oxopropyl phosphate | cytosol | 4.2.1.19 | 766149.3.2665_11_8.peg | -
Histidinol-phosphate aminotransferase (EC 2.6.1.9) | 2-Oxoglutarate + L-Histidinol phosphate <=> L-glutamate + 3-(Imidazol-4-yl)-2-oxopropyl phosphate | cytosol | 2.6.1.9 | 766149.3.2664_9.peg | -
histidinol-phosphatase | H2O + L-Histidinol phosphate => L-Histidinol + phosphate | cytosol | 3.1.3.15 | 766149.3.2665_11_8.peg | -
histidinol dehydrogenase | H2O + L-Histidinol + 2 NAD+ => 3 H+ + L-histidine + 2 NADH | cytosol | 1.1.1.23 | 766149.3.2663_15.peg | -
L-histidinol:NAD+ oxidoreductase | L-Histidinol + NAD+ <=> H+ + L-Histidinal + NADH | cytosol | - | SFK304_RS13105 | -
L-histidinal:NAD+ oxidoreductase | H2O + L-Histidinal + NAD+ => 2 H+ + L-histidine + NADH | cytosol | - | SFK304_RS13105 | -
iad[c] amidohydrolase | H2O + Indole-3-acetamide => indole-3-acetate + Ammonium | cytosol | 3.5.1.4 | SFK304_RS01900 | -

Genes: 766149.3.2662_1.peg, 766149.3.2663_15.peg, SFK304_RS13105, 766149.3.2665_11_8.peg, 766149.3.2664_9.peg, 766149.3.2666_7.peg, SFK304_RS01900, 766149.3.2669_5_4.peg, 766149.3.2667_6.peg